Organism: Homo sapiens
Category: Metabolite Pathway / Metabolic

Summary:
A triglyceride (TG, triacylglycerol, TAG, or triacylglyceride) is an ester derived from glycerol and three fatty acids. Triglycerides are the main constituents of body fat in humans and other animals, as well as vegetable fat. They are also present in the blood to enable the bidirectional transference of adipose fat and blood glucose from the liver, and are a major component of human skin oils. (Wikipedia) De novo biosynthesis of triglycerides is also known as the phosphatidic acid pathway, and it is mainly associated with the liver and adipose tissue. All membrane-localized enzymes are coloured dark green in the image. First, dihydroxyacetone phosphate (or glycerone phosphate) from glycolysis is used by the cytosolic enzyme glycerol-3-phosphate dehydrogenase [NAD(+)] to synthesize sn-glycerol 3-phosphate. Second, the mitochondrial outer membrane enzyme glycerol-3-phosphate acyltransferase esterifies an acyl-group to the sn-1 position of sn-glycerol 3-phosphate to form 1-acyl-sn-glycerol 3-phosphate (lysophosphatidic acid or LPA). The next three steps are localized to the endoplasmic reticulum membrane. The enzyme 1-acyl-sn-glycerol-3-phosphate acyltransferase converts LPA into phosphatidic acid (1,2-diacyl-sn-glycerol 3-phosphate) by esterifying an acyl-group to the sn-2 position of the glycerol backbone. Next, magnesium-dependent phosphatidate phosphatase catalyzes the conversion of phosphatidic acid into diacylglycerol. Last, the enzyme diacylglycerol O-acyltransferase synthesizes triacylglycerol from diacylglycerol and a fatty acyl-CoA.

Steps:
1. NADH + Dihydroxyacetone phosphate + Hydrogen Ion => NAD + Glycerol 3-phosphate; catalyst: Glycerol-3-phosphate dehydrogenase [NAD(+)], cytoplasmic (GPD1)
2. Docosadienoyl-CoA + Glycerol 3-phosphate => Coenzyme A + LPA(22:2(13Z,16Z)/0:0); catalyst: Glycerol-3-phosphate acyltransferase 1, mitochondrial (GPAM)
3. LPA(22:2(13Z,16Z)/0:0) + Eicosatetraenoyl-CoA => Coenzyme A + PA(22:2(13Z,16Z)/20:4(8Z,11Z,14Z,17Z)); catalyst: 1-acyl-sn-glycerol-3-phosphate acyltransferase alpha (AGPAT1)
4. Water + PA(22:2(13Z,16Z)/20:4(8Z,11Z,14Z,17Z)) => DG(22:2(13Z,16Z)/20:4(8Z,11Z,14Z,17Z)/0:0) + Phosphate; catalyst: Phosphatidate phosphatase LPIN1 (LPIN1)
5. Osbondoyl-CoA + DG(22:2(13Z,16Z)/20:4(8Z,11Z,14Z,17Z)/0:0) => Coenzyme A + TG(22:2(13Z,16Z)/20:4(8Z,11Z,14Z,17Z)/22:5(4Z,7Z,10Z,13Z,16Z)); catalyst: Diacylglycerol O-acyltransferase 1 (DGAT1)

Linked pathways:
Glycolysis via Dihydroxyacetone phosphate

Proteins:
Glycerol-3-phosphate acyltransferase 1, mitochondrial (GPAM, Q9HCL2); Glycerol-3-phosphate dehydrogenase [NAD(+)], cytoplasmic (GPD1, P21695); 1-acyl-sn-glycerol-3-phosphate acyltransferase alpha (AGPAT1, Q99943); Diacylglycerol O-acyltransferase 1 (DGAT1, O75907); Phosphatidate phosphatase LPIN1 (LPIN1, Q14693)

Metabolites:
Coenzyme A; DG(22:2(13Z,16Z)/20:4(8Z,11Z,14Z,17Z)/0:0); Dihydroxyacetone phosphate; Docosadienoyl-CoA; Eicosatetraenoyl-CoA; Glycerol 3-phosphate; Hydrogen Ion; LPA(22:2(13Z,16Z)/0:0); NAD; NADH; Osbondoyl-CoA; PA(22:2(13Z,16Z)/20:4(8Z,11Z,14Z,17Z)); Phosphate; TG(22:2(13Z,16Z)/20:4(8Z,11Z,14Z,17Z)/22:5(4Z,7Z,10Z,13Z,16Z)); Water

References:
PMID 18238778, PMID 21873652, PMID 16214399, PMID 8944226, PMID 24549054, PMID 7772607, PMID 14702039, PMID 17974005

Pathway: De Novo Triacylglycerol Biosynthesis TG(22:2(13Z,16Z)/20:4(8Z,11Z,14Z,17Z)/22:5(4Z,7Z,10Z,13Z,16Z)) (SMP0025185, PW026060)